Cardiolipin Biosynthesis CL(i-14:0/i-15:0/a-21:0/i-15:0) (SMP0062700, PW063655)

Organism: Homo sapiens
Category: Disease

Reactions:
1. NADH + Dihydroxyacetone phosphate + Hydrogen Ion => NAD + Glycerol 3-phosphate; enzyme: Glycerol-3-phosphate dehydrogenase [NAD(+)], cytoplasmic (GPD1)
2. Isotetradecanoyl-CoA + Glycerol 3-phosphate => Coenzyme A + LPA(i-14:0/0:0); enzyme: Glycerol-3-phosphate acyltransferase 1, mitochondrial (GPAM)
3. LPA(i-14:0/0:0) + Isopentadecanoyl-CoA => Coenzyme A + PA(i-14:0/i-15:0); enzyme: 1-acyl-sn-glycerol-3-phosphate acyltransferase epsilon (AGPAT5)
4. Cytidine triphosphate + PA(i-14:0/i-15:0) => CDP-DG(i-14:0/i-15:0) + Pyrophosphate; enzyme: Phosphatidate cytidylyltransferase 2 (CDS2); EC 2.7.7.41
5. CDP-DG(i-14:0/i-15:0) + Glycerol 3-phosphate => PGP(i-14:0/i-15:0) + Cytidine monophosphate; enzyme: CDP-diacylglycerol--glycerol-3-phosphate 3-phosphatidyltransferase, mitochondrial (PGS1); EC 2.7.8.5
6. PGP(i-14:0/i-15:0) + Water => PG(i-14:0/i-15:0) + Phosphate; enzyme: Phosphatidylglycerophosphatase and protein-tyrosine phosphatase 1 (PTPMT1)
7. PG(i-14:0/i-15:0) + CDP-DG(a-21:0/i-15:0) => Cytidine monophosphate + CL(i-14:0/i-15:0/a-21:0/i-15:0); enzyme: Cardiolipin synthase (CRLS1)

Linked pathways:
Glycolysis via Dihydroxyacetone phosphate

Proteins:
Phosphatidate cytidylyltransferase 2 (CDS2, O95674); Cardiolipin synthase (CRLS1, Q9UJA2); CDP-diacylglycerol--glycerol-3-phosphate 3-phosphatidyltransferase, mitochondrial (PGS1, Q32NB8); Glycerol-3-phosphate acyltransferase 1, mitochondrial (GPAM, Q9HCL2); Glycerol-3-phosphate dehydrogenase [NAD(+)], cytoplasmic (GPD1, P21695); Phosphatidylglycerophosphatase and protein-tyrosine phosphatase 1 (PTPMT1, Q8WUK0); 1-acyl-sn-glycerol-3-phosphate acyltransferase epsilon (AGPAT5, Q9NUQ2)

Metabolites:
CDP-DG(a-21:0/i-15:0); CDP-DG(i-14:0/i-15:0); CL(i-14:0/i-15:0/a-21:0/i-15:0); Coenzyme A; Cytidine monophosphate; Cytidine triphosphate; Dihydroxyacetone phosphate; Glycerol 3-phosphate; Hydrogen Ion; Isopentadecanoyl-CoA; Isotetradecanoyl-CoA; LPA(i-14:0/0:0); NAD; NADH; PA(i-14:0/i-15:0); PG(i-14:0/i-15:0); PGP(i-14:0/i-15:0); Phosphate; Pyrophosphate; Water

Summary:
Cardiolipin (CL) is an important component of the inner mitochondrial membrane where it constitutes about 20% of the total lipid composition. It is essential for the optimal function of numerous enzymes that are involved in mitochondrial energy metabolism. (Wikipedia) Cardiolipin biosynthesis occurs mainly in the mitochondria, but there also exists an alternative synthesis route for CDP-diacylglycerol that takes place in the endoplasmic reticulum. This second route may supplement this pathway. All membrane-localized enzymes are coloured dark green in the image. First, dihydroxyacetone phosphate (or glycerone phosphate) from glycolysis is used by the cytosolic enzyme glycerol-3-phosphate dehydrogenase [NAD(+)] to synthesize sn-glycerol 3-phosphate. Second, the mitochondrial outer membrane enzyme glycerol-3-phosphate acyltransferase esterifies an acyl-group to the sn-1 position of sn-glycerol 3-phosphate to form 1-acyl-sn-glycerol 3-phosphate (lysophosphatidic acid or LPA). Third, the enzyme 1-acyl-sn-glycerol-3-phosphate acyltransferase converts LPA into phosphatidic acid (PA or 1,2-diacyl-sn-glycerol 3-phosphate) by esterifying an acyl-group to the sn-2 position of the glycerol backbone. PA is then transferred to the inner mitochondrial membrane to continue cardiolipin synthesis. Fourth, magnesium-dependent phosphatidate cytidylyltransferase catalyzes the conversion of PA into CDP-diacylglycerol. Fifth, CDP-diacylglycerol--glycerol-3-phosphate 3-phosphatidyltransferase synthesizes phosphatidylglycerophosphate (PGP). Sixth, phosphatidylglycerophosphatase and protein-tyrosine phosphatase dephosphorylates PGP to form phosphatidylglycerol (PG). Last, cardiolipin synthase catalyzes the synthesis of cardiolipin by transferring a phosphatidyl group from a second CDP-diacylglycerol to PG. It requires a divalent metal cation cofactor. Newly synthesized cardiolipins undergo remodeling, a process carried out by the enzyme tafazzin. A mutated tafazzin gene disrupts this post-synthetic remodeling and causes Barth syndrome (BTHS), an X-linked human disease (PMID: 16973164). BTHS patients seem to lack acyl specificity and consequently, many potential cardiolipin species can exist (PMID: 16226238).

References:
PMID 16678169, PMID 21173190, PMID 22409430, PMID 18238778, PMID 16460752, PMID 24549054, PMID 7772607, PMID 14702039, PMID 17974005